One subsystem of genome-scale metabolic model for Pseudomonas aeruginosa PAO1 (medeirosfilho1/Integration-paeruginosa), a genome-scale metabolic model of Pseudomonas aeruginosa PAO1: 7 reactions and 19 genes.

1. ATP:glycerol 3-phosphotransferase, EC 2.7.1.30
   ATP + Glycerol => ADP + Glycerol-3-phosphate  (cytosol)
   Genes: (PA1487) or (PA3579) or (glpK)
   Note: PROTEIN_ASSOCIATION: PA1487 or PA3579 or GlpK
PROTEIN_CLASS: 2.7.1.30
SOURCE: iMO1056|Opt208964
DGR: -14.03
DGR_ERROR: 0.24
KEGG: R00847
METACYC: GLYCEROL-KIN-RXN.c
BIGG: GLYK|GLYKr|GUT1
IMO1056: GLYK
KEGG_PATHWAY: Glycerolipid metabolism
METACYC_PATHWAY: Alcohol-Degradation|Degradation|Fatty-Acid-and-Lipid-Degradation|GLYCEROL-DEG|PWY-4261|PWY0-381
MODELSEED_PATHWAY: Scenario:Glycerolipid and Glycerophospholipid Metabolism in Bacteria/GlyceroneP to Diacylglycerol3P;Scenario:Glycerol and Glycerol-3-phosphate Uptake and Utilization/Glycerophosphoethanolamine to GlyceroneP and Ethanolamine;Scena

2. glycerol-3-phosphate dehydrogenase (ubiquinone-8), EC 1.1.5.3, 1.1.99.5
   Glycerol-3-phosphate + Ubiquinone-8 => Glycerone-phosphate + Ubiquinol-8  (cytosol)
   Genes: (PA3025) or (glpD)
   Note: PROTEIN_ASSOCIATION: PA3025 or GlpD
PROTEIN_CLASS: 1.1.5.3
SOURCE: Opt208964
DGR: -13.68
DGR_ERROR: 2.64
KEGG: null
METACYC: GLYC3PDEHYDROG-RXN.c|RXN0-5258.c.metaexp.CPD-9956_UBIQUINONE-8|RXN0-5260.c.metaexp.CPD-9956_UBIQUINONE-8
BIGG: G3PD5
IMO1056: G3PD5
KEGG_PATHWAY: null
METACYC_PATHWAY: Alcohol-Degradation|Degradation|Energy-Metabolism|Fatty-Acid-and-Lipid-Degradation|GLYCEROL-DEG|OTHER-ENERGY|PWY-4261|PWY-6118|PWY-6952|PWY0-381
MODELSEED_PATHWAY: null
REFERENCES: null

3. glycerol-3-phosphate dehydrogenase (menaquinone-8), EC 1.1.99.5
   Glycerol-3-phosphate + Menaquinone 8 => Glycerone-phosphate + Menaquinol 8  (cytosol)
   Genes: (PA3025) or (glpD)
   Note: PROTEIN_ASSOCIATION: PA3025 or GlpD
PROTEIN_CLASS: 1.1.5.3
SOURCE: Opt208964
DGR: 150.77
DGR_ERROR: 4.19
KEGG: null
METACYC: null
BIGG: G3PD6
IMO1056: null
KEGG_PATHWAY: null
METACYC_PATHWAY: null
MODELSEED_PATHWAY: null
REFERENCES: null

4. glycerol-3-phosphate dehydrogenase (demethylmenaquinone-8), EC 1.1.5.3, 1.1.99.5
   Glycerol-3-phosphate + 2-Demethylmenaquinone 8 => Glycerone-phosphate + 2-Demethylmenaquinol 8  (cytosol)
   Genes: (PA3025) or (glpD)
   Note: PROTEIN_ASSOCIATION: PA3025 or GlpD
PROTEIN_CLASS: 1.1.5.3
SOURCE: Opt208964
DGR: -16.55
DGR_ERROR: 2.71
KEGG: null
METACYC: RXN0-5260.c.metaexp.CPD-12115_DEMETHYLMENAQUINONE
BIGG: G3PD7
IMO1056: null
KEGG_PATHWAY: null
METACYC_PATHWAY: Energy-Metabolism|OTHER-ENERGY|PWY-6118
MODELSEED_PATHWAY: null
REFERENCES: null

5. Glycerol:NAD+ oxidoreductase, EC 1.1.1.-, 1.1.1.1, 1.1.1.21
   NAD + Glycerol <=> NADH + H+ + D-Glyceraldehyde  (cytosol)
   Genes: PA1991
   Note: PROTEIN_ASSOCIATION: PA1991
PROTEIN_CLASS: 1.1.1.21
SOURCE: iMO1056|Opt208964
DGR: 5.22
DGR_ERROR: 1.07
KEGG: R01036
METACYC: ALDEHYDE-REDUCTASE-RXN.c.cornexp.GLYCERALD_GLYCEROL_NAD_NADH
BIGG: ALCD19
IMO1056: ALCD19
KEGG_PATHWAY: Glycerolipid metabolism
METACYC_PATHWAY: Biosynthesis|Cell-Structure-Biosynthesis|PWY-6626
MODELSEED_PATHWAY: Scenario:Glycerolipid and Glycerophospholipid Metabolism in Bacteria/GlyceroneP to Diacylglycerol3P;Scenario:Glycerolipid and Glycerophospholipid Metabolism in Bacteria/Diacylglycerol3P to Phosphatidylethanolamine;Scenario:Glycerolipid and Glycerophospholipid 

6. D-Glyceraldehyde:NAD+ oxidoreductase (cytoplasm), EC 1.2.1.3
   H2O + NAD + D-Glyceraldehyde => NADH + 2 H+ + Glycerate  (cytosol)
   Genes: (PA0219) or (PA0366) or (PA0747) or (PA1027) or (PA1601) or (PA2125) or (PA2217) or (PA2378) or (PA3504) or (PA4073) or (PA4189) or (PA4899) or (PA5312)
   Note: PROTEIN_ASSOCIATION: PA0219 or PA0366 or PA0747 or PA1027 or PA1601 or PA2125 or PA2217 or PA2378 or PA3504 or PA4073 or PA4189 or PA4899 or PA5312
PROTEIN_CLASS: 1.2.1.3
SOURCE: Opt208964
DGR: -9.8
DGR_ERROR: 1.18
KEGG: R01752
METACYC: GLYCERALDEHYDE-DEHYDRO-RXN.c
BIGG: ALDD8x|GLYALDDr
IMO1056: null
KEGG_PATHWAY: Glycerolipid metabolism
METACYC_PATHWAY: Carbohydrates-Degradation|Degradation|NPGLUCAT-PWY|Sugars-And-Polysaccharides
MODELSEED_PATHWAY: Scenario:Glycerolipid and Glycerophospholipid Metabolism in Bacteria/GlyceroneP to Diacylglycerol3P;Scenario:Glycerolipid and Glycerophospholipid 

7. Propane-1,2-diol:NAD+ oxidoreductase, EC 1.1.1.77
   NAD + 1,2-Propanediol <=> NADH + H+ + L-Lactaldehyde  (cytosol)
   Genes: PA1991
   Note: PROTEIN_ASSOCIATION: PA1991
PROTEIN_CLASS: 1.1.1.77
SOURCE: Curation
DGR: 5.22
DGR_ERROR: 1.07
KEGG: R02258
METACYC: null
BIGG: null
IMO1056: null
KEGG_PATHWAY: L-fucose utilization|L-rhamnose utilization
METACYC_PATHWAY: null
MODELSEED_PATHWAY: Scenario:L-fucose utilization/Fucose to Lactate and GlyceroneP;Scenario:L-rhamnose utilization/Rhamnose to Lactate and GlyceroneP
REFERENCES: null

Subsystem: Glycerol metabolism